One subsystem of output_pathwaytools_UTI89 (PaulineGHG/aucomana), a genome-scale metabolic model of an organism or community that the file does not name: 4 reactions and 3 genes.

1. bifunctional N-acetyl glucosamine-1-phosphate uridyltransferase/glucosamine-1-phosphate acetyltransferase
   acetyl-CoA + α-D-glucosamine 1-phosphate → N-acetyl-α-D-glucosamine 1-phosphate + CoA + H+  (cytosol)
   Genes: UTI89_C4282

2. bifunctional N-acetyl glucosamine-1-phosphate uridyltransferase/glucosamine-1-phosphate acetyltransferase
   UTP + H+ + N-acetyl-α-D-glucosamine 1-phosphate → UDP-N-acetyl-α-D-glucosamine + diphosphate  (cytosol)
   Genes: UTI89_C4282

3. glucose-6-phosphate isomerase
   D-glucopyranose 6-phosphate ⇌ β-D-fructofuranose 6-phosphate  (cytosol)
   Genes: UTI89_C4593

4. L-glutamine:D-fructose-6-phosphate aminotransferase
   β-D-fructofuranose 6-phosphate + L-glutamine ⇌ D-glucosamine 6-phosphate + L-glutamate  (cytosol)
   Genes: UTI89_C4281

Subsystem: UDP-N-acetyl-D-glucosamine biosynthesis I